Thiamine metabolism in Peptostreptococcus anaerobius (metagenomic species pangenome msp_0935)
Subsystem of Gut microbiome atlas model msp_0935, a genome-scale metabolic model of Peptostreptococcus anaerobius (metagenomic species pangenome msp_0935). It holds 9 reactions.
The model file names no subsystems; reactions are grouped by the subsystem or pathway that their identifiers have in BiGG, VMH, KEGG or MetaCyc, so a group may be only a fragment of its pathway.

1. ATP:4-amino-5-hydroxymethyl-2-methylpyrimidine 5-phosphotransferase (rxn02484), EC 2.7.1.49
   ATP + Toxopyrimidine => ADP + 4-Amino-5-phosphomethyl-2-methylpyrimidine  (cytosol)

2. ATP:4-amino-2-methyl-5-phosphomethylpyrimidine phosphotransferase (rxn03108), EC 2.7.4.7
   ATP + 4-Amino-5-phosphomethyl-2-methylpyrimidine <=> ADP + 4-Amino-2-methyl-5-diphosphomethylpyrimidine  (cytosol)

3. 2-Methyl-4-amino-5-hydroxymethylpyrimidine-diphosphate:4-methyl-5- (rxn02305), EC 2.5.1.3
   H+ + 4-Methyl-5--2-phosphoethyl-thiazole + 4-Amino-2-methyl-5-diphosphomethylpyrimidine <=> PPi + Thiamine phosphate  (cytosol)

4. thiamin phosphatase, extracellular (rxn01539), EC 3.1.3.-, 3.1.3.2
   H2O + Thiamine phosphate => Phosphate + H+ + Thiamin  (cytosol)

5. ATP:thiamin pyrophosphotransferase (rxn00440), EC 2.7.6.2
   ATP + Thiamin => AMP + TPP  (cytosol)

6. Thiamin diphosphate phosphohydrolase (rxn00436), EC 3.6.1.15
   H2O + TPP => Phosphate + H+ + Thiamine phosphate  (cytosol)

7. ATP:thiamin pyrophosphotransferase (rxn00437), EC 2.7.4.15, 2.7.6.2
   ATP + TPP <=> ADP + Thiamin triphosphate  (cytosol)

8. 1-Deoxy-D-xylulose-5-phosphate pyruvate-lyase (carboxylating) (rxn03909), EC 2.2.1.7
   Pyruvate + H+ + Glyceraldehyde3-phosphate => CO2 + 1-deoxy-D-xylulose5-phosphate  (cytosol)

9. L-cysteine:[ThiI] sulfurtransferase (rxn07292), EC 2.8.1.7
   L-Cysteine + C15811 <=> L-Alanine + C15812  (cytosol)